filtered-Reactions.tbl (DriesClose/Validation-PaRMMoSaHN): drosopterin and aurodrosopterin biosynthesis
Organism: an organism or community that the file does not name
5 reactions and 1 gene.

1. GTP 7,8-8,9-dihydrolase, EC 3.5.4.16
   H2O + GTP -> 2 H+ + Formate + 7,8-Dihydroneopterin 3'-triphosphate  (cytosol)
   Genes: KDHFCO_07010

2. formamidopyrimidine nucleoside triphosphate amidohydrolase, EC 3.5.4.16
   H2O + Formamidopyrimidine nucleoside triphosphate <-> H+ + Formate + 2,5-Diaminopyrimidine nucleoside triphosphate  (cytosol)
   Genes: KDHFCO_07010

3. 2,5-Diaminopyrimidine nucleoside triphosphate mutase, EC 3.5.4.16
   2,5-Diaminopyrimidine nucleoside triphosphate <-> 2,5-Diamino-6-(5'-triphosphoryl-3',4'-trihydroxy-2'-oxopentyl)- amino-4-oxopyrimidine  (cytosol)
   Genes: KDHFCO_07010

4. 2-Amino-4-hydroxy-6-(erythro-1,2,3-trihydroxypropyl) dihydropteridine triphosphate hydrolase, EC 3.5.4.16
   2,5-Diamino-6-(5'-triphosphoryl-3',4'-trihydroxy-2'-oxopentyl)- amino-4-oxopyrimidine -> H2O + 7,8-Dihydroneopterin 3'-triphosphate  (cytosol)
   Genes: KDHFCO_07010

5. GTP 8,9-hydrolase, EC 3.5.4.16
   H2O + GTP -> H+ + Formamidopyrimidine nucleoside triphosphate  (cytosol)
   Genes: KDHFCO_07010